One subsystem of Published model iMB745, a genome-scale metabolic model of Methanosarcina acetivorans C2A: 1 reaction and 3 genes.
The model file names no subsystems; reactions are grouped by the subsystem or pathway that their identifiers have in BiGG, VMH, KEGG or MetaCyc, so a group may be only a fragment of its pathway.

- r2mmal ⇌ citrac + h2o in the cytoplasm. (R)-2-Methylmalate hydro-lyase, encoded by (MA_RS01085 [MA0202] or hacB [MA1223]) and MA_RS07220 [MA1393].

Genes: MA_RS01085, hacB, MA_RS07220

Subsystem: Valine, leucine and isoleucine biosynthesis